DNA replication - Pandoraea pnomenusa
KEGG pathway prb03030
Organism: Pandoraea pnomenusa (Prokaryotes > Bacteria > Betaproteobacteria > Pandoraea)
Projected from a reference pathway through KEGG orthologs, so not all of it need apply to this organism.
Class: Genetic Information Processing > Replication and repair

[Genes]
  X636_02240: DNA polymerase III subunit epsilon [K02342; EC 2.7.7.7]
  X636_04730: DNA polymerase III subunit alpha [K02337; EC 2.7.7.7]
  X636_20150: DNA polymerase III, subunit gamma and tau [K02343; EC 2.7.7.7]
  X636_24120: DNA polymerase III subunit delta' [K02341; EC 2.7.7.7]
  X636_07120: DNA polymerase III subunit delta [K02340; EC 2.7.7.7]
  X636_16550: DNA polymerase III subunit chi [K02339; EC 2.7.7.7]
  X636_10605: DNA polymerase III subunit beta [K02338; EC 2.7.7.7]
  X636_21495: replicative DNA helicase [K02314; EC 5.6.2.3]
  X636_01580: DNA primase [K02316; EC 2.7.7.101]
  X636_13505: single-stranded DNA-binding protein [K03111]
  X636_02235: ribonuclease HI [K03469; EC 3.1.26.4]
  X636_21875: ribonuclease HII [K03470; EC 3.1.26.4]
  X636_01665: DNA polymerase I [K02335; EC 2.7.7.7]
  ligA (X636_21775): DNA ligase (NAD(+)) LigA [K01972; EC 6.5.1.2]
